Fatty acid oxidation in Escherichia coli MS 185 1
Subsystem of AGORA2 Escherichia coli MS 185 1, a genome-scale metabolic model of Escherichia coli MS 185 1, version 2.01. It holds 22 reactions and 24 genes.

- Acetyl-CoA + Butanoyl-CoA ⇌ 3-Oxohexanoyl-CoA + CoA in the cytosol. acetyl-CoA C-acyltransferase (butanoyl-CoA) (r) (EC 2.3.1.16), encoded by (HMPREF9549_RS17095 or WP_000438745.1) or (HMPREF9549_RS08225 or WP_000656035.1 or HMPREF9549_RS09790 or HMPREF9549_RS17095 or WP_000786563.1).
- Acetyl-CoA + Hexanoyl-CoA (n-C6:0CoA) ⇌ 3-Oxooctanoyl-CoA + CoA in the cytosol. acetyl-CoA C-acyltransferase (hexanoyl-CoA) (r) (EC 2.3.1.16), encoded by HMPREF9549_RS17095 or WP_000438745.1.
- Acetyl-CoA + Octanoyl-CoA (n-C8:0CoA) ⇌ 3-Oxodecanoyl-CoA + CoA in the cytosol. acetyl-CoA C-acyltransferase (octanoyl-CoA) (r) (EC 2.3.1.16), encoded by WP_000438745.1 or HMPREF9549_RS17095.
- Acetyl-CoA + Decanoyl-CoA (n-C10:0CoA) ⇌ 3-Oxododecanoyl-CoA + CoA in the cytosol. acetyl-CoA C-acyltransferase (decanoyl-CoA) (r) (EC 2.3.1.16), encoded by WP_000438745.1 or HMPREF9549_RS17095.
- Acetyl-CoA + Dodecanoyl-CoA (n-C12:0CoA) ⇌ 3-Oxotetradecanoyl-CoA + CoA in the cytosol. acetyl-CoA C-acyltransferase (dodecanoyl-CoA) (r) (EC 2.3.1.16), encoded by HMPREF9549_RS17095 or WP_000438745.1.
- Acetyl-CoA + Tetradecanoyl-CoA (n-C14:0CoA) ⇌ 3-oxopalmitoyl-CoA(4-) + CoA in the cytosol. acetyl-CoA C-acyltransferase (tetradecanoyl-CoA) (r) (EC 2.3.1.16), encoded by WP_000438745.1 or HMPREF9549_RS17095.
- H2O + O-Acylcarnitine ⇌ R total + L-Carnitine + H+ in the cytosol. O-Acylcarnitine acylhydrolase, encoded by HMPREF9549_RS00400 or WP_000815434.1.
- L-Carnitine + crotonobetainyl-CoA ⇌ L-Carnitinyl-CoA + crotonobetaine in the cytosol. crotonobetainyl-CoA: carnitine CoA transferase (EC 2.8.3.21), encoded by HMPREF9549_RS12035.
- gamma-butyrobetainyl-CoA + NAD+ ⇌ crotonobetainyl-CoA + H+ + NADH in the cytosol. Butyrobetainyl-CoA conversion to crotonobetainyl-CoA, no gene assigned.
- cis,cis-11,14-eicosadienoyl-CoA + H2O → CoA + Cis,Cis-11,14-Eicosadienoic Acid + H+ in the cytosol. Acylcoa Hydrolase, Cis, Cis-11, 14-Eicosadienoyl Coenzyme A, encoded by HMPREF9549_RS10125 or HMPREF9549_RS08920.
- (13Z,16Z)-Docosadi-13,16-enoyl-CoA + H2O ⇌ CoA + 13,16-Docosadienoic acid + 2 H+ in the cytosol. (13Z,16Z)-Docosadi-13,16-enoyl-CoA hydrolase, encoded by HMPREF9549_RS10125 or HMPREF9549_RS08920.
- H2O + Octanoyl-ACP (n-C8:0ACP) → acyl carrier protein + H+ + octanoate (n-C8:0) in the cytosol. fatty-acyl-ACP hydrolase (EC 3.1.2.21), encoded by HMPREF9549_RS08920 or HMPREF9549_RS10125.
- acyl carrier protein + Acetyl-CoA ⇌ Acetyl-ACP + CoA in the cytosol. Acetyl Coenzyme A Acp Transacylase (EC 2.3.1.38), encoded by HMPREF9549_RS01265 and HMPREF9549_RS01245.
- Decanoyl-ACP (n-C10:0ACP) + H2O ⇌ acyl carrier protein + caprate + H+ in the cytosol. fatty-acyl-ACP hydrolase, encoded by HMPREF9549_RS10125 or HMPREF9549_RS08920.
- acyl carrier protein + Malonyl-CoA ⇌ CoA + Malonyl-[acyl-carrier protein] in the cytosol. Malonyl Coenzyme A-Acp Transacylase (EC 2.3.1.85), encoded by HMPREF9549_RS01250 or HMPREF9549_RS00150 or WP_000191381.1.
- (S)-3-Hydroxyacyl-CoA + NAD+ ⇌ 3-Oxoacyl-CoA + H+ + NADH in the cytosol. (3S)-3-Hydroxyacyl-CoA:NAD+ oxidoreductase, encoded by HMPREF9549_RS17100 or HMPREF9549_RS09235.
- 3-Hydroxybutanoyl-CoA + NADP+ ⇌ Acetoacetyl-CoA + 2 H+ + NADPH in the cytosol. (S)-3-Hydroxybutanoyl-CoA:NADP+ oxidoreductase, encoded by WP_000982270.1.
- clupanodonyl CoA + H2O → clupanodonic acid + CoA + H+ in the cytosol. Palmitoyl Coenzyme A Hydrolase (EC 3.1.2.2), encoded by HMPREF9549_RS08920 or HMPREF9549_RS10125.
- 11Z,14Z,17Z-Eicosatrienoyl Coenzyme A + H2O → 11,14,17-Eicosatrienoic acid + CoA + H+ in the cytosol. Palmitoyl Coenzyme A Hydrolase (EC 3.1.2.2), encoded by HMPREF9549_RS08920 or HMPREF9549_RS10125.
- adrenyl coenzyme A + H2O → adrenic acid + CoA + H+ in the cytosol. Palmitoyl Coenzyme A Hydrolase (EC 3.1.2.2), encoded by HMPREF9549_RS10125 or HMPREF9549_RS08920.
- O2 + Palmitoyl-CoA (n-C16:0CoA) + All-trans-Retinol → Retinyl Palmitate + CoA + H2O in the cytosol. Palmitoyl-CoA:retinol O-acyltransferase, encoded by HMPREF9549_RS09445 or WP_000086709.1 or WP_000584522.1.
- H2O + leukotriene C4(2-) ⇌ L-glutamate + Leukotriene D4 in the cytosol. (5-Glutamyl)-Peptide:Amino-Acid 5-Glutamyltransferase Arachidonic Acid Metabolism (EC 3.4.19.14), encoded by WP_000568394.1 or WP_000513800.1.

Genes: HMPREF9549_RS17095, WP_000438745.1, HMPREF9549_RS08225, WP_000656035.1, HMPREF9549_RS09790, WP_000786563.1, HMPREF9549_RS00400, WP_000815434.1, HMPREF9549_RS01265, HMPREF9549_RS01245, HMPREF9549_RS10125, HMPREF9549_RS08920, HMPREF9549_RS12035, HMPREF9549_RS17100, HMPREF9549_RS09235, WP_000982270.1, HMPREF9549_RS01250, HMPREF9549_RS00150, WP_000191381.1, HMPREF9549_RS09445, WP_000086709.1, WP_000584522.1, WP_000568394.1, WP_000513800.1